Reactions with no subsystem in Lacticaseibacillus rhamnosus DSM 20021 = JCM 1136 = NBRC 3425 (part 1 of 2)
Subsystem of Lactobacillus rhamnosus DSM 20021 = JCM 1136 = NBRC 3425 (Tjmoutinho/Lactobacillus), a genome-scale metabolic model of Lacticaseibacillus rhamnosus DSM 20021 = JCM 1136 = NBRC 3425. It holds 296 reactions and 220 genes.

1. N-Acyl-L-aspartate amidohydrolase, EC 3.5.1.15
   H2O + N-Acyl-L-aspartate <-> L-Aspartate + Carboxylic acid  (cytosol)
   Genes: 1423797_._7_._peg_._2934

2. aminopeptidase, EC 3.4.13.18
   H2O + gly-asp-L <-> Glycine + L-Aspartate  (cytosol)
   Genes: 1423797_._7_._peg_._1512 or (1423797_._7_._peg_._1201 or 1423797_._7_._peg_._144)

3. Gly-Phe aminopeptidase, EC 3.4.11.2
   H2O + Gly-Phe <-> Glycine + L-Phenylalanine  (cytosol)
   Genes: 1423797_._7_._peg_._1512 or (1423797_._7_._peg_._1201 or 1423797_._7_._peg_._144)

4. aminopeptidase, EC 3.4.13.18
   H2O + L-alanylglycine <-> Glycine + L-Alanine  (cytosol)
   Genes: 1423797_._7_._peg_._1512 or (1423797_._7_._peg_._1201 or 1423797_._7_._peg_._144)

5. Gly-Try aminopeptidase, EC 3.4.11.2
   H2O + Gly-Tyr <-> Glycine + L-Tyrosine  (cytosol)
   Genes: 1423797_._7_._peg_._1512 or (1423797_._7_._peg_._1201 or 1423797_._7_._peg_._144)

6. aminopeptidase, EC 3.4.13.18
   H2O + Gly-Gln <-> Glycine + L-Glutamine  (cytosol)
   Genes: 1423797_._7_._peg_._1512 or (1423797_._7_._peg_._1201 or 1423797_._7_._peg_._144)

7. Gly-Cys aminopeptidase, EC 3.4.11.2
   H2O + Gly-Cys <-> Glycine + L-Cysteine  (cytosol)
   Genes: 1423797_._7_._peg_._1512 or (1423797_._7_._peg_._1201 or 1423797_._7_._peg_._144)

8. methionyl aminopeptidase
   H2O + gly-glu-L <-> L-Glutamate + Glycine  (cytosol)
   Genes: 1423797_._7_._peg_._1512 or (1423797_._7_._peg_._1201 or 1423797_._7_._peg_._144)

9. 10-Formyltetrahydrofolate:L-glutamate ligase (ADP-forming), EC 6.3.2.12, 6.3.2.17
   ATP + L-Glutamate + 10-Formyltetrahydrofolate -> ADP + Phosphate + H+ + 10-Formyl-THF-L-glutamate  (cytosol)
   Genes: 1423797_._7_._peg_._2315 and 1423797_._7_._peg_._2315

10. methionyl aminopeptidase
   H2O + ala-L-glu-L <-> L-Glutamate + L-Alanine  (cytosol)
   Genes: 1423797_._7_._peg_._1512 or (1423797_._7_._peg_._1201 or 1423797_._7_._peg_._144)

11. 4-Hydroxy-L-glutamate:2-oxoglutarate aminotransferase, EC 2.6.1.23
   2-Oxoglutarate + 4-Hydroxy-L-glutamate <-> L-Glutamate + 4-Hydroxy-2-oxoglutarate  (cytosol)
   Genes: 1423797_._7_._peg_._1200 or 1423797_._7_._peg_._499

12. ATP:L-glutamate 1-phosphotransferase, EC 2.7.2.13
   ATP + L-Glutamate + H+ <-> ADP + L-Glutamyl 1-phosphate  (cytosol)
   Genes: 1423797_._7_._peg_._1374

13. GramPositiveBiomass auto biomass
   41.2914 ATP + 0.00793966 NAD + 0.00793966 NADP + 0.00793966 CoA + 0.00793966 FAD + 0.00793966 Pyridoxal phosphate + 0.00793966 S-Adenosyl-L-methionine + 0.261005 L-Glutamate + 0.00793966 Heme + 0.00793966 Mn2+ + 0.409331 Glycine + 0.00793966 Zn2+ + 0.267561 L-Alanine + 0.0424026 GTP + 0.323695 L-Lysine + 0.148326 L-Aspartate + 0.00793966 GSH + 0.00793966 Sulfate + 0.193398 L-Arginine + 0.0261242 CTP + 0.261005 L-Glutamine + 0.216753 L-Serine + 0.00793966 TPP + 0.00793966 Cu2+ + 0.113498 L-Methionine + 0.0282247 UTP + 0.00793966 Ca2+ + 0.0544956 L-Tryptophan + 0.176189 L-Phenylalanine + 41.257 H+ + 0.11104 L-Tyrosine + 0.056954 L-Cysteine + 0.00793966 Tetrahydrofolate + 0.00793966 Cl- + 0.34746 L-Leucine + 0.014359 dATP + 0.00793966 Putrescine + 0.0819482 L-Histidine + 0.161028 L-Proline + 0.148326 L-Asparagine + 0.00793966 Co2+ + 0.307716 L-Valine + 0.186842 L-Threonine + 0.00793966 Calomide + 0.00793966 10-Formyltetrahydrofolate + 0.00793966 K+ + 0.00793966 Riboflavin + 0.0125154 dGTP + 0.00793966 Mg + 0.00793966 Spermidine + 0.270429 L-Isoleucine + 0.00793966 5-Methyltetrahydrofolate + 0.0125154 dCTP + 0.014359 TTP + 0.00793966 Siroheme + 0.00180606 Bactoprenyl diphosphate + 0.00793966 Fe2+ + 0.00793966 fe3 + 0.00180606 tcam + 0.00793966 ACP + 0.00793966 2-Demethylmenaquinone 8 + 0.00793966 Menaquinone 8 + 0.00858713 phosphatidylethanolamine dioctadecanoyl + 0.00858713 Phosphatidylglycerol dioctadecanoyl + 0.00793966 Ubiquinone-8 + 0.00180606 Peptidoglycan polymer (n subunits) + 0.00180606 glycerol teichoic acid (n=45), linked, unsubstituted + 0.00180606 glycerol teichoic acid (n=45), linked, D-ala substituted + 0.00180606 glycerol teichoic acid (n=45), linked, glucose substituted + 0.00858713 Diisoheptadecanoylphosphatidylethanolamine + 0.00858713 Dianteisoheptadecanoylphosphatidylethanolamine + 0.00858713 Diisoheptadecanoylphosphatidylglycerol + 0.00858713 Dianteisoheptadecanoylphosphatidylglycerol + 0.00180606 Stearoyllipoteichoic acid (n=24), linked, unsubstituted + 0.00180606 Isoheptadecanoyllipoteichoic acid (n=24), linked, unsubstituted + 0.00180606 Anteisoheptadecanoyllipoteichoic acid (n=24), linked, unsubstituted + 0.00180606 Stearoyllipoteichoic acid (n=24), linked, glucose substituted + 0.00180606 Isoheptadecanoyllipoteichoic acid (n=24), linked, glucose substituted + 0.00180606 Anteisoheptadecanoyllipoteichoic acid (n=24), linked, glucose substituted + 0.00180606 Stearoyllipoteichoic acid (n=24), linked, N-acetyl-D-glucosamine + 0.00180606 Isoheptadecanoyllipoteichoic acid (n=24), linked, N-acetyl-D-glucosamine + 0.00180606 Anteisoheptadecanoyllipoteichoic acid (n=24), linked, N-acetyl-D-glucosamine + 0.00180606 Stearoyllipoteichoic acid (n=24), linked, D-alanine substituted + 0.00180606 Isoheptadecanoyllipoteichoic acid (n=24), linked, D-alanine substituted + 0.00180606 Anteisoheptadecanoyllipoteichoic acid (n=24), linked, D-alanine substituted + 0.00858713 Stearoylcardiolipin (B. subtilis) + 0.00858713 Isoheptadecanoylcardiolipin (B. subtilis) + 0.00858713 Anteisoheptadecanoylcardiolipin (B. subtilis) + Protein biosynthesis + DNA replication + RNA transcription -> 45.354 H2O + 41.257 ADP + 41.2491 Phosphate + 0.184895 PPi + 0.00793966 Dimethylbenzimidazole + 0.00793966 Cobinamide + Biomass + 0.00793966 apo-ACP + 0.00722423 Peptidoglycan polymer (n-1 subunits)  (cytosol)

14. Peptidoglycan subunit synthesis
   Undecaprenyl-diphospho-N-acetylmuramoyl--N-acetylglucosamine-L-ala-D-glu-meso-2-6-diaminopimeloyl-D-ala-D-ala + Peptidoglycan polymer (n-1 subunits) <-> Bactoprenyl diphosphate + Peptidoglycan polymer (n subunits)  (cytosol)
   Genes: 1423797_._7_._peg_._1068 or 1423797_._7_._peg_._238 or 1423797_._7_._peg_._504

15. Teichoic acid (D-alanine substituted) export, EC 3.6.3.40
   Prenol-45n teichoic acid-alanine substituted + Peptidoglycan polymer (n-1 subunits) -> H+ + Undecaprenylphosphate + glycerol teichoic acid (n=45), linked, D-ala substituted  (cytosol)

16. Teichoic acid (glucose substituted) export, EC 3.6.3.40
   Prenol-45n teichoic acid-glucose substituted + Peptidoglycan polymer (n-1 subunits) -> H+ + Undecaprenylphosphate + glycerol teichoic acid (n=45), linked, glucose substituted  (cytosol)

17. Teichoic acid (unsubstituted) export, EC 3.6.3.40
   Prenol-45n teichoic acid + Peptidoglycan polymer (n-1 subunits) -> H+ + Undecaprenylphosphate + glycerol teichoic acid (n=45), linked, unsubstituted  (cytosol)

18. methionyl aminopeptidase
   H2O + ala-L-Thr-L <-> L-Alanine + L-Threonine  (cytosol)
   Genes: 1423797_._7_._peg_._1512 or (1423797_._7_._peg_._1201 or 1423797_._7_._peg_._144)

19. aminopeptidase, EC 3.4.13.18
   H2O + Ala-Gln <-> L-Alanine + L-Glutamine  (cytosol)
   Genes: 1423797_._7_._peg_._1512 or (1423797_._7_._peg_._1201 or 1423797_._7_._peg_._144)

20. aminopeptidase, EC 3.4.13.18
   H2O + ala-L-asp-L <-> L-Alanine + L-Aspartate  (cytosol)
   Genes: 1423797_._7_._peg_._1512 or (1423797_._7_._peg_._1201 or 1423797_._7_._peg_._144)

21. aminopeptidase, EC 3.4.13.18
   H2O + Ala-His <-> L-Alanine + L-Histidine  (cytosol)
   Genes: 1423797_._7_._peg_._1512 or (1423797_._7_._peg_._1201 or 1423797_._7_._peg_._144)

22. methionyl aminopeptidase
   H2O + H+ + met-L-ala-L <-> L-Alanine + L-Methionine  (cytosol)
   Genes: 1423797_._7_._peg_._1512 or (1423797_._7_._peg_._1201 or 1423797_._7_._peg_._144)

23. aminopeptidase, EC 3.4.13.18
   H2O + Gly-Met <-> Glycine + L-Methionine  (cytosol)
   Genes: 1423797_._7_._peg_._1512 or (1423797_._7_._peg_._1201 or 1423797_._7_._peg_._144)

24. Gly-Leu aminopeptidase, EC 3.4.11.2
   H2O + Gly-Leu <-> Glycine + L-Leucine  (cytosol)
   Genes: 1423797_._7_._peg_._1512 or (1423797_._7_._peg_._1201 or 1423797_._7_._peg_._144)

25. Glycodeoxycholate amidohydrolase, EC 3.5.1.24
   H2O + Glycodeoxycholate <-> Glycine + Deoxycholate  (cytosol)
   Genes: 1423797_._7_._peg_._1729

26. methionyl aminopeptidase
   H2O + gly-asn-L <-> Glycine + L-Asparagine  (cytosol)
   Genes: 1423797_._7_._peg_._1512 or (1423797_._7_._peg_._1201 or 1423797_._7_._peg_._144)

27. Taurodeoxycholate amidohydrolase, EC 3.5.1.24
   H2O + Taurodeoxycholate <-> Taurine + Deoxycholate  (cytosol)
   Genes: 1423797_._7_._peg_._1729

28. N(alpha)-Benzyloxycarbonyl-L-leucine urethanehydrolase, EC 3.5.1.64
   H2O + H+ + N(alpha)-Benzyloxycarbonyl-L-leucine <-> CO2 + L-Leucine + Phenylcarbinol  (cytosol)
   Genes: 1423797_._7_._peg_._47

29. L-Histidinol:NAD+ oxidoreductase, EC 1.1.1.23
   H2O + 2 NAD + L-Histidinol <-> 2 NADH + 3 H+ + L-Histidine  (cytosol)
   Genes: 1423797_._7_._peg_._550

30. thiazole phosphate synthesis
   ATP + L-Tyrosine + L-Cysteine + 1-deoxy-D-xylulose5-phosphate -> H2O + CO2 + PPi + AMP + L-Alanine + 2 H+ + 4-Methyl-5--2-phosphoethyl-thiazole + 4-Hydroxy-benzylalcohol  (cytosol)
   Genes: 1423797_._7_._peg_._2277

31. O-Acylcarnitine acylhydrolase, EC 3.1.1.28
   H2O + O-Acylcarnitine <-> Carboxylic acid + H+ + Carnitine  (cytosol)
   Genes: 1423797_._7_._peg_._1302

32. Acyl-CoA hydrolase, EC 3.1.2.18, 3.1.2.19, 3.1.2.20
   H2O + Acyl-CoA <-> CoA + Carboxylic acid + 2 H+  (cytosol)
   Genes: 1423797_._7_._peg_._1923

33. palmitoyl-lipoteichoic acid synthesis (n=24), linked, glucose substituted, EC 2.4.1.52
   24 UDP-glucose + Palmitoyllipoteichoic acid (n=24), linked, unsubstituted <-> 24 UDP + Palmitoyllipoteichoic acid (n=24), linked, glucose substituted  (cytosol)
   Genes: 1423797_._7_._peg_._1197 or 1423797_._7_._peg_._1198 or 1423797_._7_._peg_._1700 or 1423797_._7_._peg_._1701 or 1423797_._7_._peg_._38 or 1423797_._7_._peg_._39

34. FACOAL160(ISO), EC 6.2.1.3
   ATP + CoA + fa6 -> PPi + AMP + fa6coa  (cytosol)
   Genes: 1423797_._7_._peg_._642

35. 14-methyl-pentadecanoyl-ACP:[acyl-carrier-protein] transferase, EC 2.3.1.0
   CoA + 2 H+ + 14-methyl-pentadecanoyl-ACP <-> fa6coa + ACP  (cytosol)
   Genes: 1423797_._7_._peg_._2531

36. [Acyl-carrier-protein] acetyltransferase
   CoA + Myristoyl-ACP <-> Myristoyl-CoA + ACP  (cytosol)
   Genes: 1423797_._7_._peg_._2531

37. stearyl-ACP:[acyl-carrier-protein] transferase, EC 2.3.1.3
   CoA + H+ + Octodecanoyl-ACP <-> strcoa + ACP  (cytosol)
   Genes: 1423797_._7_._peg_._2531

38. 13-methyl-tetra-decanoyl-ACP:[acyl-carrier-protein] transferase, EC 2.3.1.0
   CoA + 2 H+ + 13-methyl-tetra-decanoyl-ACP <-> fa3coa + ACP  (cytosol)
   Genes: 1423797_._7_._peg_._2531

39. 2-methylbutanoyl-CoA:[acyl-carrier-protein] transferase, EC 2.3.1.0
   2-Methylbutyryl-CoA + ACP <-> CoA + H+ + 2-methylbutyryl-ACP  (cytosol)
   Genes: 1423797_._7_._peg_._2531

40. 4-methyl-3-oxo-hexanoyl-ACP:malonyl-[acyl-carrier-protein] C-acyltransferase (decarboxylating), EC 2.3.1.0
   Malonyl-acyl-carrierprotein- + 2-methylbutyryl-ACP -> CO2 + ACP + 4-methyl-3-oxo-hexanoyl-ACP  (cytosol)
   Genes: (1423797_._7_._peg_._2528 or 1423797_._7_._peg_._2529) and 1423797_._7_._peg_._2534

41. 2-methylpropionyl-CoA:[acyl-carrier-protein] transferase, EC 2.3.1.0
   Isobutyryl-CoA + ACP <-> CoA + H+ + isobutyryl-ACP  (cytosol)
   Genes: 1423797_._7_._peg_._2531

42. 2-methylpropionyl-ACP:malonyl-[acyl-carrier-protein] C-acyltransferase (decarboxylating), EC 2.3.1.0
   Malonyl-acyl-carrierprotein- + isobutyryl-ACP -> CO2 + ACP + 4-methyl-3-oxo-pentanoyl-ACP  (cytosol)
   Genes: (1423797_._7_._peg_._2528 or 1423797_._7_._peg_._2529) and 1423797_._7_._peg_._2534

43. 14-methyl-hexa-decanoyl-ACP:[acyl-carrier-protein] transferase, EC 2.3.1.0
   CoA + 2 H+ + 14-methyl-hexa-decanoyl-ACP <-> fa12coa + ACP  (cytosol)
   Genes: 1423797_._7_._peg_._2531

44. anteisoheptadecanoyl-1-acylglycerol-3-phosphate O-acyltransferase, EC 2.3.1.51
   fa12coa + 1-anteisoheptadecanoyl-sn-glycerol 3-phosphate -> CoA + H+ + 1,2-dianteisoheptadecanoyl-sn-glycerol 3-phosphate  (cytosol)

45. anteisoheptadecanoyl-Diacylglycerol kinase, EC 2.7.1.107
   ATP + 1,2-Dianteisoheptadecanoyl-sn-glycerol <-> ADP + 1,2-dianteisoheptadecanoyl-sn-glycerol 3-phosphate  (cytosol)
   Genes: 1423797_._7_._peg_._6

46. anteisoheptadecanoyl-phosphatidate cytidylyltransferase, EC 2.7.7.41
   CTP + 1,2-dianteisoheptadecanoyl-sn-glycerol 3-phosphate <-> PPi + H+ + CDP-1,2-dianteisoheptadecanoylglycerol  (cytosol)
   Genes: 1423797_._7_._peg_._77

47. anteisoheptadecanoyl-CDPdiacylglycerol:sn-glycerol-3-phosphate 3-phosphatidyltransferase, EC 2.7.8.5
   Glycerol-3-phosphate + CDP-1,2-dianteisoheptadecanoylglycerol <-> CMP + Dianteisoheptadecanoylphosphatidylglycerophosphate  (cytosol)
   Genes: 1423797_._7_._peg_._1318

48. anteisoheptadecanoyl-Phosphatidylglycerophosphate phosphohydrolase, EC 3.1.3.27
   H2O + Dianteisoheptadecanoylphosphatidylglycerophosphate -> Phosphate + H+ + Dianteisoheptadecanoylphosphatidylglycerol  (cytosol)

49. anteisoheptadecanoyl-cardiolipin synthase
   2 Dianteisoheptadecanoylphosphatidylglycerol -> Glycerol + Anteisoheptadecanoylcardiolipin (B. subtilis)  (cytosol)

50. Glycerophosphodiester phosphodiesterase (Glycerophosphoglycerol), EC 3.1.4.46
   H2O + Glycerophosphoglycerol <-> H+ + Glycerol-3-phosphate + Glycerol  (cytosol)
   Genes: 1423797_._7_._peg_._1073 or 1423797_._7_._peg_._245 or 1423797_._7_._peg_._2932

51. isopentadecanoyl-CDPdiacylglycerol:sn-glycerol-3-phosphate 3-phosphatidyltransferase, EC 2.7.8.5
   Glycerol-3-phosphate + CDP-1,2-diisopentadecanoylglycerol <-> CMP + Diisopentadecanoylphosphatidylglycerophosphate  (cytosol)
   Genes: 1423797_._7_._peg_._1318

52. anteisopentadecanoyl-CDPdiacylglycerol:sn-glycerol-3-phosphate 3-phosphatidyltransferase, EC 2.7.8.5
   Glycerol-3-phosphate + CDP-1,2-dianteisopentadecanoylglycerol <-> CMP + Dianteisopentadecanoylphosphatidylglycerophosphate  (cytosol)
   Genes: 1423797_._7_._peg_._1318

53. Phosphatidylglycerol synthase (n-C16:0), EC 2.7.8.5
   Glycerol-3-phosphate + CDP-1,2-dihexadecanoylglycerol <-> CMP + Phosphatidylglycerophosphate dihexadecanoyl  (cytosol)
   Genes: 1423797_._7_._peg_._1318

54. Phosphatidylglycerol synthase (n-C18:1), EC 2.7.8.5
   Glycerol-3-phosphate + CDP-1,2-dioctadec-11-enoylglycerol <-> CMP + Phosphatidylglycerophosphate dioctadec-11-enoyl  (cytosol)
   Genes: 1423797_._7_._peg_._1318

55. isohexadecanoyl-CDPdiacylglycerol:sn-glycerol-3-phosphate 3-phosphatidyltransferase, EC 2.7.8.5
   Glycerol-3-phosphate + CDP-1,2-diisohexadecanoylglycerol <-> CMP + Diisohexadecanoylphosphatidylglycerophosphate  (cytosol)
   Genes: 1423797_._7_._peg_._1318

56. glycerol-3-phosphate dehydrogenase (menaquinone-8), EC 1.1.99.5
   Glycerol-3-phosphate + Menaquinone 8 -> Glycerone-phosphate + Menaquinol 8  (cytosol)
   Genes: 1423797_._7_._peg_._2781

57. Phosphatidylglycerol synthase (n-C18:0), EC 2.7.8.5
   Glycerol-3-phosphate + CDP-1,2-dioctadecanoylglycerol <-> CMP + Phosphatidylglycerophosphate dioctadecanoyl  (cytosol)
   Genes: 1423797_._7_._peg_._1318

58. Phosphatidylglycerol synthase (n-C14:1), EC 2.7.8.5
   Glycerol-3-phosphate + CDP-1,2-ditetradec-7-enoylglycerol <-> CMP + Phosphatidylglycerophosphate ditetradec-7-enoyl  (cytosol)
   Genes: 1423797_._7_._peg_._1318

59. Phosphatidylglycerol synthase (n-C14:0), EC 2.7.8.5
   Glycerol-3-phosphate + CDP-1,2-ditetradecanoylglycerol <-> CMP + Phosphatidylglycerophosphate ditetradecanoyl  (cytosol)
   Genes: 1423797_._7_._peg_._1318

60. isoheptadecanoyl-CDPdiacylglycerol:sn-glycerol-3-phosphate 3-phosphatidyltransferase, EC 2.7.8.5
   Glycerol-3-phosphate + CDP-1,2-diisoheptadecanoylglycerol <-> CMP + Diisoheptadecanoylphosphatidylglycerophosphate  (cytosol)
   Genes: 1423797_._7_._peg_._1318

61. isoheptadecanoyl-Phosphatidylglycerophosphate phosphohydrolase, EC 3.1.3.27
   H2O + Diisoheptadecanoylphosphatidylglycerophosphate -> Phosphate + H+ + Diisoheptadecanoylphosphatidylglycerol  (cytosol)

62. isoheptadecanoyl-cardiolipin synthase
   2 Diisoheptadecanoylphosphatidylglycerol -> Glycerol + Isoheptadecanoylcardiolipin (B. subtilis)  (cytosol)

63. isotetradecanoyl-CDPdiacylglycerol:sn-glycerol-3-phosphate 3-phosphatidyltransferase, EC 2.7.8.5
   Glycerol-3-phosphate + CDP-1,2-diisotetradecanoylglycerol <-> CMP + Diisotetradecanoylphosphatidylglycerophosphate  (cytosol)
   Genes: 1423797_._7_._peg_._1318

64. Phosphatidylglycerol synthase (n-C12:0), EC 2.7.8.5
   Glycerol-3-phosphate + CDP-1,2-didodecanoylglycerol <-> CMP + Phosphatidylglycerophosphate didodecanoyl  (cytosol)
   Genes: 1423797_._7_._peg_._1318

65. Phosphatidylglycerol synthase (n-C16:1), EC 2.7.8.5
   Glycerol-3-phosphate + CDP-1,2-dihexadec-9-enoylglycerol <-> CMP + Phosphatidylglycerophosphate dihexadec-9-enoyl  (cytosol)
   Genes: 1423797_._7_._peg_._1318

66. Lysophospholipase L2 (2-acylglycerophosphotidate, n-C18:0), EC 3.1.1.5
   2 H+ + Glycerol-3-phosphate + ocdca -> H2O + 2-octadecanoyl-sn-glycerol 3-phosphate  (cytosol)

67. Phospholipase A1 (phosphatidate, n-C18:0) (periplasm), EC 3.1.1.32
   H+ + ocdca + 2-octadecanoyl-sn-glycerol 3-phosphate -> H2O + 1,2-dioctadecanoyl-sn-glycerol 3-phosphate  (cytosol)

68. CDP-diacylglycerol synthetase (n-C18:0), EC 2.7.7.41
   CTP + 1,2-dioctadecanoyl-sn-glycerol 3-phosphate <-> PPi + H+ + CDP-1,2-dioctadecanoylglycerol  (cytosol)
   Genes: 1423797_._7_._peg_._77

69. diacylglycerol kinase (n-C18:0), EC 2.7.1.107
   ATP + 1,2-Diacyl-sn-glycerol dioctadecanoyl <-> ADP + 1,2-dioctadecanoyl-sn-glycerol 3-phosphate  (cytosol)
   Genes: 1423797_._7_._peg_._6

70. isoheptadecanoyl-glycerol-3-phosphate O-acyltransferase, EC 2.3.1.15
   Glycerol-3-phosphate + fa11coa -> CoA + 1-isoheptadecanoyl-sn-glycerol 3-phosphate  (cytosol)

71. isoheptadecanoyl-1-acylglycerol-3-phosphate O-acyltransferase, EC 2.3.1.51
   fa11coa + 1-isoheptadecanoyl-sn-glycerol 3-phosphate -> CoA + H+ + 1,2-diisoheptadecanoyl-sn-glycerol 3-phosphate  (cytosol)

72. isoheptadecanoyl-Diacylglycerol kinase, EC 2.7.1.107
   ATP + 1,2-Diisoheptadecanoyl-sn-glycerol <-> ADP + 1,2-diisoheptadecanoyl-sn-glycerol 3-phosphate  (cytosol)
   Genes: 1423797_._7_._peg_._6

73. isoheptadecanoyl-phosphatidate cytidylyltransferase, EC 2.7.7.41
   CTP + 1,2-diisoheptadecanoyl-sn-glycerol 3-phosphate <-> PPi + H+ + CDP-1,2-diisoheptadecanoylglycerol  (cytosol)
   Genes: 1423797_._7_._peg_._77

74. isoheptadecanoyl-CDPdiacylglycerol-serine O-phosphatidyltransferase, EC 2.7.8.8
   L-Serine + CDP-1,2-diisoheptadecanoylglycerol -> CMP + 2 H+ + Diisoheptadecanoylphosphatidylserine  (cytosol)

75. isoheptadecanoyl-phosphatidylserine decarboxylase, EC 4.1.1.65
   2 H+ + Diisoheptadecanoylphosphatidylserine -> CO2 + Diisoheptadecanoylphosphatidylethanolamine  (cytosol)

76. anteisoheptadecanoyl-glycerol-3-phosphate O-acyltransferase, EC 2.3.1.15
   Glycerol-3-phosphate + fa12coa -> CoA + 1-anteisoheptadecanoyl-sn-glycerol 3-phosphate  (cytosol)

77. anteisoheptadecanoyl-CDPdiacylglycerol-serine O-phosphatidyltransferase, EC 2.7.8.8
   L-Serine + CDP-1,2-dianteisoheptadecanoylglycerol -> CMP + 2 H+ + Dianteisoheptadecanoylphosphatidylserine  (cytosol)

78. anteisoheptadecanoyl-phosphatidylserine decarboxylase, EC 4.1.1.65
   2 H+ + Dianteisoheptadecanoylphosphatidylserine -> CO2 + Dianteisoheptadecanoylphosphatidylethanolamine  (cytosol)

79. 12-methyl-tetra-decanoyl-ACP:[acyl-carrier-protein] transferase, EC 2.3.1.0
   CoA + 2 H+ + 12-methyl-tetra-decanoyl-ACP <-> fa4coa + ACP  (cytosol)
   Genes: 1423797_._7_._peg_._2531

80. 12-methyl-tridecanoyl-ACP:[acyl-carrier-protein] transferase, EC 2.3.1.0
   CoA + 2 H+ + 12-methyl-tridecanoyl-ACP <-> fa1coa + ACP  (cytosol)
   Genes: 1423797_._7_._peg_._2531

81. 15-methyl-hexa-decanoyl-ACP:[acyl-carrier-protein] transferase, EC 2.3.1.0
   CoA + 2 H+ + 15-methyl-hexa-decanoyl-ACP <-> fa11coa + ACP  (cytosol)
   Genes: 1423797_._7_._peg_._2531

82. 3-methylbutanoyl-CoA:[acyl-carrier-protein] transferase, EC 2.3.1.0
   Isovaleryl-CoA + ACP <-> CoA + H+ + isovaleryl-ACP  (cytosol)
   Genes: 1423797_._7_._peg_._2531

83. 3-methylbutanoyl-ACP:malonyl-[acyl-carrier-protein] C-acyltransferase (decarboxylating), EC 2.3.1.0
   Malonyl-acyl-carrierprotein- + isovaleryl-ACP -> CO2 + ACP + 5-methyl-3-oxo-hexanoyl-ACP  (cytosol)
   Genes: (1423797_._7_._peg_._2528 or 1423797_._7_._peg_._2529) and 1423797_._7_._peg_._2534

84. 5-methyl-3-oxo-hexanoyl-ACP:NADP+ oxidoreductase, EC 1.1.1.0
   NADPH + H+ + 5-methyl-3-oxo-hexanoyl-ACP -> NADP + 5-methyl-3-hydroxy-hexanoyl-ACP  (cytosol)

85. 5-methyl-3-hydroxy-hexanoyl-ACP hydro-lyase, EC 4.2.1.0
   5-methyl-3-hydroxy-hexanoyl-ACP -> H2O + 5-methyl-trans-hex-2-enoyl-ACP  (cytosol)

86. 5-methyl-trans-hex-2-enoyl-ACP:NADP+ oxidoreductase (A-specific), EC 1.3.1.0
   NADPH + H+ + 5-methyl-trans-hex-2-enoyl-ACP -> NADP + 5-methyl-hexanoyl-ACP  (cytosol)

87. 5-methyl-hexanoyl-ACP:malonyl-[acyl-carrier-protein] C-acyltransferase (decarboxylating), EC 2.3.1.0
   Malonyl-acyl-carrierprotein- + 5-methyl-hexanoyl-ACP -> CO2 + ACP + 7-methyl-3-oxo-octanoyl-ACP  (cytosol)
   Genes: (1423797_._7_._peg_._2528 or 1423797_._7_._peg_._2529) and 1423797_._7_._peg_._2534

88. 7-methyl-3-oxo-octanoyl-ACP:NADP+ oxidoreductase, EC 1.1.1.0
   NADPH + H+ + 7-methyl-3-oxo-octanoyl-ACP -> NADP + 7-methyl-3-hydroxy-octanoyl-ACP  (cytosol)

89. 7-methyl-3-hydroxy-octanoyl-ACP hydro-lyase, EC 4.2.1.0
   7-methyl-3-hydroxy-octanoyl-ACP -> H2O + 7-methyl-trans-oct-2-enoyl-ACP  (cytosol)

90. 7-methyl-trans-oct-2-enoyl-ACP:NAD+ oxidoreductase (A-specific), EC 1.3.1.0
   NADH + H+ + 7-methyl-trans-oct-2-enoyl-ACP -> NAD + 7-methyl-octanoyl-ACP  (cytosol)

91. 7-methyl-octanoyl-ACP:malonyl-[acyl-carrier-protein] C-acyltransferase (decarboxylating), EC 2.3.1.0
   Malonyl-acyl-carrierprotein- + 7-methyl-octanoyl-ACP -> CO2 + ACP + 9-methyl-3-oxo-decanoyl-ACP  (cytosol)
   Genes: (1423797_._7_._peg_._2528 or 1423797_._7_._peg_._2529) and 1423797_._7_._peg_._2534

92. 9-methyl-3-oxo-decanoyl-ACP:NADP+ oxidoreductase, EC 1.1.1.0
   NADPH + H+ + 9-methyl-3-oxo-decanoyl-ACP -> NADP + 9-methyl-3-hydroxy-decanoyl-ACP  (cytosol)

93. 9-methyl-3-hydroxy-decanoyl-ACP hydro-lyase, EC 4.2.1.0
   9-methyl-3-hydroxy-decanoyl-ACP -> H2O + 9-methyl-trans-dec-2-enoyl-ACP  (cytosol)

94. 9-methyl-trans-dec-2-enoyl-ACP:NADP+ oxidoreductase (A-specific), EC 1.3.1.0
   NADPH + H+ + 9-methyl-trans-dec-2-enoyl-ACP -> NADP + 9-methyl-decanoyl-ACP  (cytosol)

95. 9-methyl-decanoyl-ACP:malonyl-[acyl-carrier-protein] C-acyltransferase (decarboxylating), EC 2.3.1.0
   Malonyl-acyl-carrierprotein- + 9-methyl-decanoyl-ACP -> CO2 + ACP + 11-methyl-3-oxo-dodecanoyl-ACP  (cytosol)
   Genes: (1423797_._7_._peg_._2528 or 1423797_._7_._peg_._2529) and 1423797_._7_._peg_._2534

96. 11-methyl-3-oxo-dodecanoyl-ACP:NADP+ oxidoreductase, EC 1.1.1.0
   NADPH + H+ + 11-methyl-3-oxo-dodecanoyl-ACP -> NADP + 11-methyl-3-hydroxy-dodecanoyl-ACP  (cytosol)

97. 11-methyl-3-hydroxy-dodecanoyl-ACP hydro-lyase, EC 4.2.1.0
   11-methyl-3-hydroxy-dodecanoyl-ACP -> H2O + 11-methyl-trans-dodec-2-enoyl-ACP  (cytosol)

98. 11-methyl-trans-dodec-2-enoyl-ACP:NADP+ oxidoreductase (A-specific), EC 1.3.1.0
   NADPH + H+ + 11-methyl-trans-dodec-2-enoyl-ACP -> NADP + 11-methyl-dodecanoyl-ACP  (cytosol)

99. 11-methyl-dodecanoyl-ACP:malonyl-[acyl-carrier-protein] C-acyltransferase (decarboxylating), EC 2.3.1.0
   Malonyl-acyl-carrierprotein- + 11-methyl-dodecanoyl-ACP -> CO2 + ACP + 13-methyl-3-oxo-tetra-decanoyl-ACP  (cytosol)
   Genes: (1423797_._7_._peg_._2528 or 1423797_._7_._peg_._2529) and 1423797_._7_._peg_._2534

100. 13-methyl-3-oxo-tetra-decanoyl-ACP:NADP+ oxidoreductase, EC 1.1.1.0
   NADPH + H+ + 13-methyl-3-oxo-tetra-decanoyl-ACP -> NADP + 13-methyl-3-hydroxy-tetra-decanoyl-ACP  (cytosol)

101. 13-methyl-3-hydroxy-tetra-decanoyl-ACP hydro-lyase, EC 4.2.1.0
   13-methyl-3-hydroxy-tetra-decanoyl-ACP -> H2O + 13-methyl-trans-tetra-dec-2-enoyl-ACP  (cytosol)

102. 13-methyl-trans-tetra-dec-2-enoyl-ACP:NADP+ oxidoreductase (A-specific), EC 1.3.1.0
   NADPH + H+ + 13-methyl-trans-tetra-dec-2-enoyl-ACP -> NADP + 13-methyl-tetra-decanoyl-ACP  (cytosol)

103. 13-methyl-tetra-decanoyl-ACP:malonyl-[acyl-carrier-protein] C-acyltransferase (decarboxylating), EC 2.3.1.0
   Malonyl-acyl-carrierprotein- + 13-methyl-tetra-decanoyl-ACP -> CO2 + ACP + 15-methyl-3-oxo-hexa-decanoyl-ACP  (cytosol)
   Genes: (1423797_._7_._peg_._2528 or 1423797_._7_._peg_._2529) and 1423797_._7_._peg_._2534

104. 15-methyl-3-oxo-hexa-decanoyl-ACP:NADP+ oxidoreductase, EC 1.1.1.0
   NADPH + H+ + 15-methyl-3-oxo-hexa-decanoyl-ACP -> NADP + 15-methyl-3-hydroxy-hexa-decanoyl-ACP  (cytosol)

105. 15-methyl-3-hydroxy-hexa-decanoyl-ACP hydro-lyase, EC 4.2.1.0
   15-methyl-3-hydroxy-hexa-decanoyl-ACP -> H2O + 15-methyl-trans-hexa-dec-2-enoyl-ACP  (cytosol)

106. 15-methyl-trans-hexa-dec-2-enoyl-ACP:NADP+ oxidoreductase (A-specific), EC 1.3.1.0
   NADPH + H+ + 15-methyl-trans-hexa-dec-2-enoyl-ACP -> NADP + 15-methyl-hexa-decanoyl-ACP  (cytosol)

107. 4-methyl-3-oxo-hexanoyl-ACP:NADP+ oxidoreductase, EC 1.1.1.0
   NADPH + H+ + 4-methyl-3-oxo-hexanoyl-ACP -> NADP + 4-methyl-3-hydroxy-hexanoyl-ACP  (cytosol)

108. 4-methyl-3-hydroxy-hexanoyl-ACP hydro-lyase, EC 4.2.1.0
   4-methyl-3-hydroxy-hexanoyl-ACP -> H2O + 4-methyl-trans-hex-2-enoyl-ACP  (cytosol)

109. 4-methyl-trans-hex-2-enoyl-ACP:NADP+ oxidoreductase (A-specific), EC 1.3.1.0
   NADPH + H+ + 4-methyl-trans-hex-2-enoyl-ACP -> NADP + 4-methyl-hexanoyl-ACP  (cytosol)

110. 4-methyl-hexanoyl-ACP:malonyl-[acyl-carrier-protein] C-acyltransferase (decarboxylating), EC 2.3.1.0
   Malonyl-acyl-carrierprotein- + 4-methyl-hexanoyl-ACP -> CO2 + ACP + 6-methyl-3-oxo-octanoyl-ACP  (cytosol)
   Genes: (1423797_._7_._peg_._2528 or 1423797_._7_._peg_._2529) and 1423797_._7_._peg_._2534

111. 6-methyl-3-oxo-octanoyl-ACP:NADP+ oxidoreductase, EC 1.1.1.0
   NADPH + H+ + 6-methyl-3-oxo-octanoyl-ACP -> NADP + 6-methyl-3-hydroxy-octanoyl-ACP  (cytosol)

112. 6-methyl-3-hydroxy-octanoyl-ACP hydro-lyase, EC 4.2.1.0
   6-methyl-3-hydroxy-octanoyl-ACP -> H2O + 6-methyl-trans-oct-2-enoyl-ACP  (cytosol)

113. 6-methyl-trans-oct-2-enoyl-ACP:NADP+ oxidoreductase (A-specific), EC 1.3.1.0
   NADPH + H+ + 6-methyl-trans-oct-2-enoyl-ACP -> NADP + 6-methyl-octanoyl-ACP  (cytosol)

114. 6-methyl-octanoyl-ACP:malonyl-[acyl-carrier-protein] C-acyltransferase (decarboxylating), EC 2.3.1.0
   Malonyl-acyl-carrierprotein- + 6-methyl-octanoyl-ACP -> CO2 + ACP + 8-methyl-3-oxo-decanoyl-ACP  (cytosol)
   Genes: (1423797_._7_._peg_._2528 or 1423797_._7_._peg_._2529) and 1423797_._7_._peg_._2534

115. 8-methyl-3-oxo-decanoyl-ACP:NADP+ oxidoreductase, EC 1.1.1.0
   NADPH + H+ + 8-methyl-3-oxo-decanoyl-ACP -> NADP + 8-methyl-3-hydroxy-decanoyl-ACP  (cytosol)

116. 8-methyl-3-hydroxy-decanoyl-ACP hydro-lyase, EC 4.2.1.0
   8-methyl-3-hydroxy-decanoyl-ACP -> H2O + 8-methyl-trans-dec-2-enoyl-ACP  (cytosol)

117. 8-methyl-trans-dec-2-enoyl-ACP:NADP+ oxidoreductase (A-specific), EC 1.3.1.0
   NADPH + H+ + 8-methyl-trans-dec-2-enoyl-ACP -> NADP + 8-methyl-decanoyl-ACP  (cytosol)

118. 8-methyl-decanoyl-ACP:malonyl-[acyl-carrier-protein] C-acyltransferase (decarboxylating), EC 2.3.1.0
   Malonyl-acyl-carrierprotein- + 8-methyl-decanoyl-ACP -> CO2 + ACP + 10-methyl-3-oxo-dodecanoyl-ACP  (cytosol)
   Genes: (1423797_._7_._peg_._2528 or 1423797_._7_._peg_._2529) and 1423797_._7_._peg_._2534

119. 10-methyl-3-oxo-dodecanoyl-ACP:NADP+ oxidoreductase, EC 1.1.1.0
   NADPH + H+ + 10-methyl-3-oxo-dodecanoyl-ACP -> NADP + 10-methyl-3-hydroxy-dodecanoyl-ACP  (cytosol)

120. 10-methyl-3-hydroxy-dodecanoyl-ACP hydro-lyase, EC 4.2.1.0
   10-methyl-3-hydroxy-dodecanoyl-ACP -> H2O + 10-methyl-trans-dodec-2-enoyl-ACP  (cytosol)

121. 10-methyl-trans-dodec-2-enoyl-ACP:NADP+ oxidoreductase (A-specific), EC 1.3.1.0
   NADPH + H+ + 10-methyl-trans-dodec-2-enoyl-ACP -> NADP + 10-methyl-dodecanoyl-ACP  (cytosol)

122. 10-methyl-dodecanoyl-ACP:malonyl-[acyl-carrier-protein] C-acyltransferase (decarboxylating), EC 2.3.1.0
   Malonyl-acyl-carrierprotein- + 10-methyl-dodecanoyl-ACP -> CO2 + ACP + 12-methyl-3-oxo-tetra-decanoyl-ACP  (cytosol)
   Genes: (1423797_._7_._peg_._2528 or 1423797_._7_._peg_._2529) and 1423797_._7_._peg_._2534

123. 12-methyl-3-oxo-tetra-decanoyl-ACP:NADP+ oxidoreductase, EC 1.1.1.0
   NADPH + H+ + 12-methyl-3-oxo-tetra-decanoyl-ACP -> NADP + 12-methyl-3-hydroxy-tetra-decanoyl-ACP  (cytosol)

124. 12-methyl-3-hydroxy-tetra-decanoyl-ACP hydro-lyase, EC 4.2.1.0
   12-methyl-3-hydroxy-tetra-decanoyl-ACP -> H2O + 12-methyl-trans-tetra-dec-2-enoyl-ACP  (cytosol)

125. 12-methyl-trans-tetra-dec-2-enoyl-ACP:NADP+ oxidoreductase (A-specific), EC 1.3.1.0
   NADPH + H+ + 12-methyl-trans-tetra-dec-2-enoyl-ACP -> NADP + 12-methyl-tetra-decanoyl-ACP  (cytosol)

126. 12-methyl-tetra-decanoyl-ACP:malonyl-[acyl-carrier-protein] C-acyltransferase (decarboxylating), EC 2.3.1.0
   Malonyl-acyl-carrierprotein- + 12-methyl-tetra-decanoyl-ACP -> CO2 + ACP + 14-methyl-3-oxo-hexa-decanoyl-ACP  (cytosol)
   Genes: (1423797_._7_._peg_._2528 or 1423797_._7_._peg_._2529) and 1423797_._7_._peg_._2534

127. 14-methyl-3-oxo-hexa-decanoyl-ACP:NADP+ oxidoreductase, EC 1.1.1.0
   NADPH + H+ + 14-methyl-3-oxo-hexa-decanoyl-ACP -> NADP + 14-methyl-3-hydroxy-hexa-decanoyl-ACP  (cytosol)

128. 14-methyl-3-hydroxy-hexa-decanoyl-ACP hydro-lyase, EC 4.2.1.0
   14-methyl-3-hydroxy-hexa-decanoyl-ACP -> H2O + 14-methyl-trans-hexa-dec-2-enoyl-ACP  (cytosol)

129. 14-methyl-trans-hexa-dec-2-enoyl-ACP:NADP+ oxidoreductase (A-specific), EC 1.3.1.0
   NADPH + H+ + 14-methyl-trans-hexa-dec-2-enoyl-ACP -> NADP + 14-methyl-hexa-decanoyl-ACP  (cytosol)

130. DNA replication
   -> DNA replication  (cytosol)
   Genes: (1423797_._7_._peg_._1155 or 1423797_._7_._peg_._1977 or 1423797_._7_._peg_._1979) and 1423797_._7_._peg_._105 and 1423797_._7_._peg_._1148 and 1423797_._7_._peg_._1149 and 1423797_._7_._peg_._1153 and 1423797_._7_._peg_._1154 and 1423797_._7_._peg_._126 and 1423797_._7_._peg_._1478 and 1423797_._7_._peg_._206 and 1423797_._7_._peg_._2186 and 1423797_._7_._peg_._2196 and 1423797_._7_._peg_._2197 and 1423797_._7_._peg_._2204 and 1423797_._7_._peg_._2239 and 1423797_._7_._peg_._2668 and 1423797_._7_._peg_._2674 and 1423797_._7_._peg_._573 and 1423797_._7_._peg_._574 and 1423797_._7_._peg_._583

131. ATP:guanidinoethyyl-methyl-phosphate phosphotransferase, EC 2.7.3.7
   ATP + Guanidinoethyl methyl phosphate <-> ADP + H+ + N'-Phosphoguanidinoethyl methyl phosphate  (cytosol)
   Genes: 1423797_._7_._peg_._2094

132. ATP:D-ribose-5-phosphate 1-phosphotransferase, EC 2.7.1.18
   ATP + H+ + ribose-5-phosphate <-> ADP + Ribose 1,5-bisphosphate  (cytosol)
   Genes: 1423797_._7_._peg_._888

133. isopentadecanoyl-lipoteichoic acid synthesis (n=24), linked, glucose substituted, EC 2.4.1.52
   24 UDP-glucose + Isopentadecanoyllipoteichoic acid (n=24), linked, unsubstituted <-> 24 UDP + Isopentadecanoyllipoteichoic acid (n=24), linked, glucose substituted  (cytosol)
   Genes: 1423797_._7_._peg_._1197 or 1423797_._7_._peg_._1198 or 1423797_._7_._peg_._1700 or 1423797_._7_._peg_._1701 or 1423797_._7_._peg_._38 or 1423797_._7_._peg_._39

134. rxn03463, EC 2.4.99.8
   CMP-N-acetylneuraminate + GT1a <-> CMP + H+ + GQ1  (cytosol)
   Genes: 1423797_._7_._peg_._136

135. Acylneuraminyl hydrolase, EC 3.2.1.18
   Neu5Ac + GT1b <-> H2O + GQ1  (cytosol)
   Genes: 1423797_._7_._peg_._1216

136. Lactose galactohydrolase, EC 3.2.1.108, 3.2.1.23
   H2O + LACT <-> D-Glucose + Galactose  (cytosol)
   Genes: 1423797_._7_._peg_._1191 or 1423797_._7_._peg_._1191

137. Maltodextrin glucosidase (maltopentaose)
   H2O + Maltopentaose <-> D-Glucose + Maltotetraose  (cytosol)
   Genes: 1423797_._7_._peg_._2019 or 1423797_._7_._peg_._2439 or 1423797_._7_._peg_._2440

138. D-Glucose-1-phosphate:D-glucose-1-phosphate 6-phosphotransferase, EC 2.7.1.41
   2 H+ + 2 Glucose-1-phosphate <-> D-Glucose + D-glucose-1,6-biphosphate  (cytosol)
   Genes: 1423797_._7_._peg_._1527 or 1423797_._7_._peg_._2003

139. Maltodextrin glucosidase (maltohexaose)
   H2O + Maltohexaose <-> D-Glucose + Maltopentaose  (cytosol)
   Genes: 1423797_._7_._peg_._2019 or 1423797_._7_._peg_._2439 or 1423797_._7_._peg_._2440

140. Maltodextrin glucosidase (maltotetraose)
   H2O + Maltotetraose <-> D-Glucose + Amylotriose  (cytosol)
   Genes: 1423797_._7_._peg_._2019 or 1423797_._7_._peg_._2439 or 1423797_._7_._peg_._2440

141. D-glucose aldose-ketose-isomerase, EC 5.3.1.5
   D-Glucose <-> D-Fructose  (cytosol)
   Genes: 1423797_._7_._peg_._919

142. Maltodextrin glucosidase (maltoheptaose)
   H2O + Maltoheptaose <-> D-Glucose + Maltohexaose  (cytosol)
   Genes: 1423797_._7_._peg_._2019 or 1423797_._7_._peg_._2439 or 1423797_._7_._peg_._2440

143. beta-glucosidase (methyl-alpha-D-glucoside), EC 3.2.1.21
   H2O + alpha-Methyl-D-glucoside <-> D-Glucose + Methanol  (cytosol)
   Genes: 1423797_._7_._peg_._1216

144. beta-glucosidase, EC 3.2.1.21
   H2O + beta-Methylglucoside <-> D-Glucose + Methanol  (cytosol)
   Genes: 1423797_._7_._peg_._1216

145. Gal-beta1->3GalNAc-beta1->4Gal-beta1->4Glc-beta1->1'Cer galactohydrolase, EC 3.2.1.23
   H2O + GA1 <-> Galactose + GA2  (cytosol)
   Genes: 1423797_._7_._peg_._1191

146. rxn06752, EC 3.2.1.18
   H2O + GM2 <-> Neu5Ac + GA2  (cytosol)
   Genes: 1423797_._7_._peg_._1216

147. rxn06394, EC 3.2.1.18
   Neu5Ac + LacCer <-> H2O + GM3  (cytosol)
   Genes: 1423797_._7_._peg_._1216

148. rxn03467, EC 3.2.1.18
   H2O + GT1b <-> Neu5Ac + GD1b  (cytosol)
   Genes: 1423797_._7_._peg_._1216

149. rxn06760, EC 3.2.1.18
   Neu5Ac + GM1 <-> H2O + GD1a  (cytosol)
   Genes: 1423797_._7_._peg_._1216

150. rxn03185, EC 2.4.99.8
   CMP-N-acetylneuraminate + GD1a <-> CMP + H+ + GT1b  (cytosol)
   Genes: 1423797_._7_._peg_._136

151. rxn06759, EC 2.4.99.8
   CMP-N-acetylneuraminate + GM1 <-> CMP + H+ + GD1b  (cytosol)
   Genes: 1423797_._7_._peg_._136